Path2Models BMID000000140315: Reactions with no subsystem
Organism: Buchnera aphidicola subsp. Acyrthosiphon pisum (strain JF98)
98 reactions and 109 genes.

- H(+) + thioredoxin + trioxidosulfanidosulfate(1-) + O-acetyl-L-serine zwitterion <-> thioredoxin disulfide + acetate + L-cysteine zwitterion + HSO(3)(-) in the intracellular. O3-acetyl-L-serine:thiosulfate 2-amino-2-carboxyethyltransferase (reducing, L-cysteine-forming) (EC 2.5.1.47, 2.5.1.49, 4.2.99.8), encoded by CWU_00390. KEGG R04859.
- thioredoxin + ribonucleoside diphosphate <-> thioredoxin disulfide + H2O + 2'-deoxyribonucleoside diphosphate in the intracellular. 2'-Deoxyribonucleoside diphosphate:oxidized-thioredoxin 2'-oxidoreductase (EC 1.17.4.1), encoded by MetaCyc_BU178_MONOMER or MetaCyc_BU179_MONOMER. KEGG R04294.
- pyruvate + 2-Hydroxyethyl-ThPP <-> H(+) + 2-acetyllactate + Thiamine diphosphate in the intracellular. 2-Acetolactate pyruvate-lyase (carboxylating) (EC 2.2.1.6), encoded by CWU_01470. KEGG R03050, R04672.
- hypoxanthine + 5-phosphoribosyl diphosphate <-> IMP(2-) + diphosphate(3-) in the intracellular. HYPXPRIBOSYLTRAN-RXN, encoded by MetaCyc_BU195_MONOMER.
- 2-C-methyl-D-erythritol 4-phosphate(2-) + CTP(3-) <-> 4-diphosphocytidyl-2-C-methylerythritol: C14H25N3O14P2 + diphosphate(3-) in the intracellular. RXN0-277, encoded by MetaCyc_BU420_MONOMER.
- a tRNA: + Dimethylallyl diphosphate <-> prenyl-tRNA: + diphosphate(3-) in the intracellular. RXN-4543, encoded by MetaCyc_BU569_MONOMER.
- Farnesyl diphosphate + 8 Isopentenyl diphosphate <-> 8 diphosphate(3-) + Undecaprenyl diphosphate in the intracellular. RXN-6605, encoded by MetaCyc_BU236_MONOMER.
- a tRNA: + Isopentenyl diphosphate <-> a tRNA containing N6-dimethylallyladenosine + diphosphate(3-) in the intracellular. TRNA-ISOPENTENYLTRANSFERASE-RXN, encoded by MetaCyc_BU569_MONOMER.
- diphosphate(3-) + a di-trans, poly-cis-polyisoprenyl diphosphate <-> a di-trans, poly-cis-polyisoprenyl diphosphate + Isopentenyl diphosphate in the intracellular. MNXR64217_i (EC 2.5.1.-), no gene assigned.
- di-trans,poly-cis-decaprenyl diphosphate: C50H84O7P2 + Isopentenyl diphosphate <-> diphosphate(3-) + di-trans,poly-cis-undecaprenyl diphosphate: C55H92O7P2 in the intracellular. DECAPCISTRANSFER-RXN, encoded by MetaCyc_BU236_MONOMER.
- 2'-deoxyribonucleoside triphosphate + DNA <-> diphosphate(3-) + DNA in the intracellular. Deoxynucleoside triphosphate:DNA deoxynucleotidyltransferase (EC 2.7.7.31, 2.7.7.49, 2.7.7.7), encoded by MetaCyc_BU011_MONOMER or MetaCyc_BU238_MONOMER or MetaCyc_BU248_MONOMER or MetaCyc_BU354_MONOMER or MetaCyc_BU431_MONOMER or MetaCyc_BU445_MONOMER or MetaCyc_BU481_MONOMER. KEGG R00379.
- DNA <-> DNA + a nucleoside monophosphate in the intracellular. MNXR36846_i (EC 3.1.11.2), encoded by MetaCyc_BU455_MONOMER or MetaCyc_BU454_MONOMER or MetaCyc_BU453_MONOMER.
- a nucleoside monophosphate <-> RNase II degradation substrate mRNA in the intracellular. MNXR36848_i (EC 3.1.13.1), encoded by MetaCyc_BU266_MONOMER.
- DNA + NAD(+) + (deoxynucleotides)(m) <-> AMP + beta-nicotinamide D-ribonucleotide + (deoxynucleotides)(m) in the intracellular. MNXR61938_i (EC 6.5.1.2), encoded by MetaCyc_BU067_MONOMER.
- diphosphate(3-) + RNA <-> RNA + ribonucleoside triphosphate in the intracellular. MNXR14612_i (EC 2.7.7.48, 2.7.7.6), encoded by MetaCyc_BU025_MONOMER or MetaCyc_BU033_MONOMER or MetaCyc_BU034_MONOMER or MetaCyc_BU499_MONOMER.
- RNA + ribonucleoside diphosphate <-> RNA + phosphate in the intracellular. MNXR17217_i (EC 2.7.7.56, 2.7.7.8), encoded by MetaCyc_BU373_MONOMER.
- a tRNA: + ATP <-> a tRNA containing a 3' CCA end + a tRNA: + diphosphate(3-) in the intracellular. TRNA-ADENYLYLTRANSFERASE-RXN, encoded by MetaCyc_BU061_MONOMER.
- H(+) + 2 phosphate <-> diphosphate(3-) + H2O in the intracellular. diphosphate phosphohydrolase (EC 3.6.1.1), encoded by MetaCyc_BU088_MONOMER. KEGG R00004.
- a tRNA: + S-adenosyl-L-methionine <-> S-adenosyl-L-homocysteine + tRNA containing N1-methylguanine: in the intracellular. TRNA-GUANINE-N1--METHYLTRANSFERASE-RXN, encoded by MetaCyc_BU396_MONOMER.
- an rRNA: + RRNA + S-adenosyl-L-methionine <-> S-adenosyl-L-homocysteine + RRNA CONTAINING N6-METHYLADENINE in the intracellular. RRNA-ADENINE-N6--METHYLTRANSFERASE-RXN, encoded by MetaCyc_BU141_MONOMER.
- 2 S-adenosyl-L-methionine + uroporphyrin III <-> 2 S-adenosyl-L-homocysteine + sirohydrochlorin in the intracellular. UROPORIIIMETHYLTRANS-RXN, no gene assigned.
- a tRNA: + S-adenosyl-L-methionine <-> S-adenosyl-L-homocysteine + tRNA containing 5-methylaminomethyl-2-thiouridylate in the intracellular. 2.1.1.61-RXN, encoded by MetaCyc_BU261_MONOMER.
- S-adenosyl-L-homocysteine + H2O <-> adenosine + homocysteine zwitterion in the intracellular. RXN-5656, encoded by MetaCyc_MONOMER_5659.
- 5-methyltetrahydrofolate(2-) + homocysteine zwitterion <-> (6S)-5,6,7,8-tetrahydrofolate + L-methionine zwitterion in the intracellular. RXN-6301, encoded by MetaCyc_BU030_MONOMER.
- 2 H(+) + an epoxyqueuosine34 in tRNA + adenine + L-methionine zwitterion <-> a 7-aminomethyl-7-deazaguanosine34 in tRNA + S-adenosyl-L-methionine in the intracellular. MNXR24120_i (EC 2.4.99.17), encoded by MetaCyc_BU132_MONOMER.
- 2 5'-deoxyadenosine + 2 L-methionine zwitterion + a [lipoyl-carrier protein] N6-lipoyl-L-lysine <-> 2 S-adenosyl-L-methionine + a [lipoyl-carrier protein] N6-octanoyl-L-lysine + 2 hydrogen sulfide in the intracellular. MNXR63990_i (EC 2.8.1.8), encoded by MetaCyc_BU269_MONOMER.
- an octanoyl-[acp] + lipoylprotein <-> a [lipoyl-carrier protein] N6-octanoyl-L-lysine + holo-[acyl-carrier protein] in the intracellular. MNXR63989_i (EC 2.3.1.181), encoded by MetaCyc_BU268_MONOMER.
- CO(2) + an acetoacetyl-[acp] + holo-[acyl-carrier protein] <-> acetyl-[acyl-carrier protein] + a malonyl-[acp] in the intracellular. MNXR47463_i (EC 2.3.1.41), encoded by MetaCyc_BU092_MONOMER.
- CO(2) + a 3-oxoacyl-[acp] + holo-[acyl-carrier protein] <-> a 2,3,4-saturated fatty acyl-[acp] + a malonyl-[acp] in the intracellular. MNXR36837_i (EC 2.3.1.41), encoded by MetaCyc_BU092_MONOMER.
- H(+) + NADH(2-) + a trans-2-enoyl-[acyl-carrier protein] <-> a 2,3,4-saturated fatty acyl-[acp] + NAD(+) in the intracellular. MNXR20330_i (EC 1.3.1.9), encoded by MetaCyc_BU265_MONOMER.
- CoA + pyruvate + NAD(+) <-> NADH(2-) + CO(2) + acetyl-CoA(4-) in the intracellular. pyruvate:NAD+ 2-oxidoreductase (CoA-acetylating) (EC 1.2.1.-, 1.2.1.51, 1.2.4.1, 1.8.1.4, 2.3.1.12), encoded by CWU_01320 or CWU_01325 or MetaCyc_BU205_MONOMER or MetaCyc_BU206_MONOMER or MetaCyc_BU207_MONOMER. KEGG R00209.
- alpha-D-glucosamine 1-phosphate(1-) + acetyl-CoA(4-) <-> N-acetyl-alpha-D-glucosamine 1-phosphate(2-) + CoA in the intracellular. GLUCOSAMINE1PACETYL-RXN, encoded by MetaCyc_BU027_MONOMER.
- CoA + a [pyruvate dehydrogenase E2 protein] N6-S-acetyldihydrolipoyl-L-lysine <-> a [pyruvate dehydrogenase E2 protein] N6-dihydrolipoyl-L-lysine + acetyl-CoA(4-) in the intracellular. MNXR24111_i (EC 2.3.1.12), encoded by MetaCyc_BU206_MONOMER.
- H(+) + NADH(2-) + a [pyruvate dehydrogenase E2 protein] N6-lipoyl-L-lysine <-> a [pyruvate dehydrogenase E2 protein] N6-dihydrolipoyl-L-lysine + NAD(+) in the intracellular. MNXR24110_i (EC 1.8.1.4), encoded by MetaCyc_BU207_MONOMER.
- CoA + 2-oxoglutarate + NAD(+) <-> NADH(2-) + CO(2) + succinyl-CoA(5-) in the intracellular. 2-Oxoglutarate dehydrogenase complex (EC 1.2.1.52, 1.2.4.2, 1.8.1.4, 2.3.1.61), encoded by CWU_01325 or CWU_01955 or CWU_01960. KEGG R08549.
- 2 H(+) + 2-oxoglutarate + Enzyme N6-(lipoyl)lysine <-> CO(2) + [Dihydrolipoyllysine-residue succinyltransferase] S-succinyldihydrolipoyllysine in the intracellular. 2-oxoglutarate:[dihydrolipoyllysine-residue succinyltransferase]-lipoyllysine 2-oxidoreductase (decarboxylating, acceptor-succinylating) (EC 1.2.4.2), encoded by CWU_01325 or CWU_01955 or CWU_01960. KEGG R01700.
- CoA + 2-oxoglutarate + NAD(+) <-> NADH(2-) + CO(2) + succinyl-CoA in the intracellular. MNXR61625_i, encoded by MetaCyc_BU207_MONOMER or MetaCyc_BU302_MONOMER or MetaCyc_BU303_MONOMER.
- H(+) + a [2-oxoglutarate dehydrogenase E2 protein] N6-dihydrolipoyl-L-lysine + succinyl-CoA <-> CoA + a [2-oxoglutarate dehydrogenase E2 protein] N6-S-succinyldihydrolipoyl-L-lysine in the intracellular. MNXR63852_i (EC 2.3.1.61), encoded by MetaCyc_BU303_MONOMER.
- 2 H(+) + a [2-oxoglutarate dehydrogenase E2 protein] N6-lipoyl-L-lysine + 2-oxoglutarate <-> a [2-oxoglutarate dehydrogenase E2 protein] N6-S-succinyldihydrolipoyl-L-lysine + CO(2) in the intracellular. MNXR19607_i (EC 1.2.4.2), encoded by MetaCyc_BU302_MONOMER.
- H(+) + pyruvate + a [pyruvate dehydrogenase E2 protein] N6-lipoyl-L-lysine <-> CO(2) + a [pyruvate dehydrogenase E2 protein] N6-S-acetyldihydrolipoyl-L-lysine in the intracellular. MNXR24112_i (EC 1.2.4.1), encoded by MetaCyc_BU205_MONOMER.
- NADH(2-) + CO(2) + D-ribulose 5-phosphate(2-) <-> 6-phosphonatooxy-D-gluconate + NAD(+) in the intracellular. MNXR22552_i (EC 1.1.1.-), no gene assigned.
- 5 H(+) + NADH(2-) + L-glutamine residue <-> 4 H(+) + an ubiquinol + NAD(+) in the intracellular. MNXR62045_i (EC 1.6.5.3), encoded by MetaCyc_BU164_MONOMER or MetaCyc_BU166_MONOMER or MetaCyc_BU165_MONOMER or MetaCyc_BU163_MONOMER or MetaCyc_BU162_MONOMER or MetaCyc_BU161_MONOMER or MetaCyc_BU160_MONOMER or MetaCyc_BU159_MONOMER or MetaCyc_BU158_MONOMER or MetaCyc_BU157_MONOMER or MetaCyc_BU156_MONOMER or MetaCyc_BU155_MONOMER or MetaCyc_BU154_MONOMER.
- H(+) + NADH(2-) + beta-D-fructofuranose 6-phosphate(2-) <-> NAD(+) + D-mannitol 1-phosphate in the intracellular. MNXR37190_i (EC 1.1.1.17), encoded by MetaCyc_BU571_MONOMER.
- 2 H(+) + NADH(2-) + sirohydrochlorin <-> H(+) + precorrin-2(7-) + NAD(+) in the intracellular. MNXR61936_i (EC 1.3.1.76), no gene assigned.
- H(+) + NADH(2-) + lipoamide <-> (R)-dihydrolipoamide + NAD(+) in the intracellular. Dihydrolipoamide:NAD+ oxidoreductase (EC 1.8.1.4), encoded by MetaCyc_BU207_MONOMER. KEGG R01698.
- (R)-dihydrolipoamide + acetyl-CoA(4-) <-> CoA + S-acetyldihydrolipoamide in the intracellular. MNXR55828_i (EC 2.3.1.12), encoded by MetaCyc_BU206_MONOMER.
- lipoamide + pyruvate <-> S-acetyldihydrolipoamide + CO(2) in the intracellular. PYRUVATEDECARB-RXN, encoded by MetaCyc_BU205_MONOMER.
- 2-oxoglutarate + lipoamide <-> S-succinyl-dihydrolipoamide + CO(2) in the intracellular. RXN0-1146, encoded by MetaCyc_BU302_MONOMER.
- (R)-dihydrolipoamide + succinyl-CoA <-> CoA + S-succinyl-dihydrolipoamide in the intracellular. DIHYDLIPSUCCTRANS-RXN, encoded by MetaCyc_BU303_MONOMER.
- H2O + NAD(+) + a primary alcohol <-> H(+) + NADH(2-) + alkyl hydroperoxide in the intracellular. MNXR62107_i (EC 1.8.1.-), encoded by MetaCyc_BU182_MONOMER.
- dihydrolipoate + NAD(+) <-> lipoate + NADH(2-) + H(+) in the intracellular. RXN0-1131, encoded by MetaCyc_BU207_MONOMER.
- H2O + (S)-2,3,4,5-tetrahydrodipicolinate(2-) + succinyl-CoA <-> CoA + L-2-succinylamino-6-oxoheptanedioate(3-) in the intracellular. MNXR64196_i (EC 2.3.1.117), encoded by MetaCyc_BU229_MONOMER.
- H(+) + biotin + 2 5'-deoxyadenosine + 2 L-methionine zwitterion + an unsulfurated sulfur acceptor <-> dethiobiotin(1-) + 2 S-adenosyl-L-methionine + S-sulfanyl-[acceptor] in the intracellular. MNXR49040_i (EC 2.8.1.6), encoded by MetaCyc_BU291_MONOMER.
- S-sulfanyl-[acceptor] + a sulfur donor: H2S + dethiobiotin(1-) <-> an unsulfurated sulfur acceptor + 9-mercaptodethiobiotin in the intracellular. RXN-5984, encoded by MetaCyc_BU291_MONOMER.
- (6S)-5,6,7,8-tetrahydrofolate + N-formylmethionyl-tRNA(fMet) <-> 10-formyltetrahydrofolate(2-) + L-methionyl-tRNA(fMet) in the intracellular. MNXR62026_i (EC 2.1.2.9), encoded by MetaCyc_BU497_MONOMER.
- (6S)-5,6,7,8-tetrahydrofolate + L-glutamate + ATP <-> THF-L-glutamate: C24H29N8O9 + ADP + phosphate in the intracellular. RXN-6102, encoded by MetaCyc_BU167_MONOMER.
- Undecaprenyl diphosphate + H2O <-> all-trans-undecaprenyl phosphate + phosphate in the intracellular. RXN-6635, encoded by MetaCyc_BU062_MONOMER.
- all-trans-undecaprenyl phosphate + UDP-N-acetylmuramoyl-L-alanyl-gamma-D-glutamyl-L-lysyl-D-alanyl-D-alanine(3-) <-> undecaprenyldiphosphonato-N-acetylmuramoyl-L-alanyl-D-gamma-glutamyl-L-lysyl-D-alanyl-D-alanine + UMP(2-) in the intracellular. PHOSNACMURPENTATRANSLYS-RXN, encoded by MetaCyc_BU219_MONOMER.
- ATP + UMP(2-) <-> ADP + UDP in the intracellular. UMPKI-RXN, encoded by MetaCyc_BU233_MONOMER.
- 4-diphosphocytidyl-2-C-methylerythritol: C14H25N3O14P2 + ATP <-> 4-diphosphocytidyl-2-C-methylerythritol 2-phosphate: C14H26N3O17P3 + ADP in the intracellular. R142-RXN, encoded by MetaCyc_BU170_MONOMER.
- 2-ammonio-2-deoxy-D-glucopyranose 6-phosphate(1-) <-> alpha-D-glucosamine 1-phosphate(1-) in the intracellular. PHOSGLUCOSAMINEMUT-RXN, encoded by MetaCyc_BU381_MONOMER.
- DNA with G-A mismatch <-> DNA with removed adenine mismatch leaving an AP site in the intracellular. MNXR24146_i, encoded by MetaCyc_BU552_MONOMER.
- H(+) + an oxidized flavodoxin + NADPH <-> a reduced flavodoxin + NADP(+) in the intracellular. MNXR20356_i (EC 1.18.1.2), encoded by MetaCyc_BU581_MONOMER.
- H(+) + NADPH + a 3-oxoacyl-[acp] <-> NADP(+) + a (3R)-3-hydroxyacyl-[acyl-carrier protein] in the intracellular. MNXR19616_i (EC 1.1.1.100), encoded by MetaCyc_BU351_MONOMER.
- H(+) + (S)-2-hydroxy-2-ethyl-3-oxobutanoate + NADPH <-> (2R,3R)-2,3-dihydroxy-3-methylpentanoate + NADP(+) in the intracellular. MNXR3146_i (EC 1.1.1.86), encoded by MetaCyc_BU599_MONOMER.
- H2O + dGDP + an oxidized NrdH glutaredoxin-like protein <-> GDP(2-) + a reduced NrdH glutaredoxin-like protein in the intracellular. MNXR63988_i (EC 1.17.4.-), encoded by MetaCyc_BU178_MONOMER or MetaCyc_BU179_MONOMER.
- H2O + AMINOACYL-PEPTIDE <-> a peptide in the intracellular. CYTOSOL-AMINOPEPTIDASE-RXN, encoded by MetaCyc_BU367_MONOMER.
- H2O + a peptide with a leader sequence <-> a leader sequence + a peptide in the intracellular. MNXR61786_i (EC 3.4.21.89), encoded by MetaCyc_BU259_MONOMER.
- 2 H(+) + 2 superoxide <-> hydrogen peroxide + dioxygen in the intracellular. superoxide:superoxide oxidoreductase (EC 1.15.1.1), encoded by MetaCyc_BU189_MONOMER. KEGG R00275.
- ubiquinol-8: C49H78O4 + dioxygen <-> Ubiquinone-8 + 2 H2O in the intracellular. CYT-UBIQUINOL-OXID-RXN, encoded by MetaCyc_BU472_MONOMER or MetaCyc_BU471_MONOMER or MetaCyc_BU470_MONOMER or MetaCyc_BU469_MONOMER.
- dioxygen + (S)-dihydroorotate <-> hydrogen peroxide + orotate in the intracellular. DIHYDROOROTOX-RXN, encoded by MetaCyc_BU362_MONOMER.
- an oxidized electron acceptor + 5-methyltetrahydrofolate(2-) <-> AH2 + (6R)-5,10-methenyltetrahydrofolate in the intracellular. 1.7.99.5-RXN, encoded by MetaCyc_BU046_MONOMER.
- H2O + (6R)-5,10-methenyltetrahydrofolate <-> H(+) + (6S)-5-formyltetrahydrofolate(2-) in the intracellular. MNXR2272_i, encoded by MetaCyc_BU289_MONOMER.
- beta-D-fructofuranose 6-phosphate(2-) + D-glyceraldehyde 3-phosphate <-> D-xylulose 5-phosphate(2-) + D-erythrose 4-phosphate(2-) in the intracellular. F6PTRANSKETOZRXN-RXN, encoded by MetaCyc_BU094_MONOMER.
- phosphate + propanoyl-CoA <-> CoA + propanoyl phosphate in the intracellular. MNXR62082_i (EC 2.3.1.-), encoded by MetaCyc_BU176_MONOMER.
- H(+) + queuine + a guanine34 in tRNA <-> guanine + queuosine at position 34 of a tRNA in the intracellular. MNXR62085_i (EC 2.4.2.29), encoded by MetaCyc_BU133_MONOMER.
- 4 H(+) + H2O + 4 porphobilinogen(1-) <-> 4 H(+) + 4 NH4(+) + hydroxymethylbilane in the intracellular. MNXR37222_i (EC 2.5.1.61), encoded by MetaCyc_BU591_MONOMER.
- keto-phenylpyruvate + L-glutamate <-> L-phenylalanine + 2-oxoglutarate in the intracellular. HISCBACSU-RXN, encoded by MetaCyc_BU101_MONOMER.
- H2O + N-substituted aminoacyl-tRNA <-> an N-substituted amino acid + polynucleotide in the intracellular. MNXR61873_i (EC 3.1.1.29), encoded by MetaCyc_BU190_MONOMER.
- RNase III mRNA processing substrate <-> RNase III processing product mRNA + 2 a single-stranded RNA in the intracellular. MNXR19663_i (EC 3.1.26.3), encoded by MetaCyc_BU258_MONOMER.
- a tRNA precursor with a 5' extension and a short 3' extension <-> a single-stranded RNA + a tRNA precursor with a short 3' extension in the intracellular. MNXR19665_i (EC 3.1.26.5), encoded by MetaCyc_BU014_MONOMER.
- adenosine 3',5'-bisphosphate: C10H15N5O10P2 + H2O <-> AMP + phosphate in the intracellular. RXN-5730, encoded by MetaCyc_BU561_MONOMER.
- 5,10-methenyl-tetrahydropteroyl-[γ-Glu](n) + H2O <-> an N10-formyl-tetrahydrofolate in the intracellular. MNXR22733_i (EC 3.5.4.9), encoded by MetaCyc_BU486_MONOMER.
- ATP + an N10-formyl-tetrahydrofolate + L-glutamate <-> ADP + an N10-formyl-tetrahydrofolate + phosphate in the intracellular. MNXR37110_i (EC 6.3.2.17), encoded by MetaCyc_BU167_MONOMER.
- cyclobutadipyrimidine <-> DNA-Adjacent-Pyrimidines in the intracellular. MNXR61929_i (EC 4.1.99.3), encoded by MetaCyc_BU300_MONOMER.
- D-ribose 5-phosphate + uracil <-> H2O + pseudouridine 5'-phosphate(2-) in the intracellular. PSEUDOURIDYLATE-SYNTHASE-RXN, encoded by MetaCyc_BU199_MONOMER or MetaCyc_BU348_MONOMER or MetaCyc_BU401_MONOMER.
- a 3'-terminal unsaturated sugar + a 5'-phosphopolynucleotide <-> a DNA containing abasic site in the intracellular. MNXR20028_i (EC 4.2.99.18), encoded by MetaCyc_BU119_MONOMER.
- peptidylproline (ω = 180) <-> peptidylproline (ω = 0) in the intracellular. MNXR49336_i (EC 5.2.1.8), encoded by MetaCyc_BU140_MONOMER or MetaCyc_BU478_MONOMER or MetaCyc_BU533_MONOMER.
- a tRNA pseudouridine38-40 <-> a tRNA uridine38-40 in the intracellular. MNXR48354_i (EC 5.4.99.12), encoded by MetaCyc_BU375_MONOMER.
- a folylpolyglutamate(n): + L-glutamate + ATP <-> a folylpolyglutamate(n+1): + phosphate + ADP in the intracellular. RXN-3742, encoded by MetaCyc_BU167_MONOMER.
- H(+) + (R)-pantothenate <-> beta-alanine zwitterion + (R)-pantolactone in the intracellular. MNXR22737_i (EC 6.3.2.-), encoded by MetaCyc_BU196_MONOMER.
- glycine + L-tyrosine zwitterion + L-aspartate(1-) + L-lysinium(1+) + L-threonine zwitterion + L-isoleucine zwitterion + L-leucine zwitterion + L-valine zwitterion + L-argininium(1+) + L-asparagine zwitterion + glutamate(1-) + L-glutamine zwitterion + L-proline + L-histidine zwitterion + L-alanine zwitterion + L-serine + L-cysteine zwitterion + L-methionine zwitterion + L-phenylalanine + L-tryptophan zwitterion + AMP + GMP(3-) + CMP + UMP(2-) + dAMP + dGMP(2-) + dCMP(2-) + dTMP + glycogen + ATP -> ADP + phosphate + biomass in the biomass. BIOMASS_REACTION, no gene assigned.
- H2O + a [protein]-L-histidine + D-fructofuranose 1-phosphate(2-) <-> keto-D-fructose + 3'-phospho-L-histidine in the intracellular. MNXR61950_i (EC 2.7.1.69), encoded by MetaCyc_BU064_MONOMER or MetaCyc_BU356_MONOMER or MetaCyc_BU065_MONOMER or MetaCyc_BU063_MONOMER.
- 3'-phospho-L-histidine + alpha-lactose <-> lactose 6-phosphate + a [protein]-L-histidine in the intracellular. MNXR62005_i (EC 2.7.1.69), encoded by MetaCyc_BU064_MONOMER or MetaCyc_BU356_MONOMER or MetaCyc_BU065_MONOMER or MetaCyc_BU063_MONOMER.
- sucrose + 3'-phospho-L-histidine <-> a [protein]-L-histidine + sugar phosphate in the intracellular. MNXR61610_i (EC 2.7.1.69), encoded by MetaCyc_BU064_MONOMER or MetaCyc_BU356_MONOMER or MetaCyc_BU065_MONOMER or MetaCyc_BU063_MONOMER.
- pyruvate + 3'-phospho-L-histidine <-> a [protein]-L-histidine + phosphoenolpyruvate in the intracellular. MNXR61613_i (EC 2.7.3.9), encoded by MetaCyc_BU064_MONOMER.
- a tetrahydrofolate-glutamate + ATP + L-glutamate <-> a tetrahydrofolate-glutamate + ADP + phosphate in the intracellular. MNXR37108_i (EC 6.3.2.17), encoded by MetaCyc_BU167_MONOMER.
- a 5,10-methylene-tetrahydrofolate + ATP + L-glutamate <-> a 5,10-methylene-tetrahydrofolate + ADP + phosphate in the intracellular. MNXR37935_i (EC 6.3.2.17), encoded by MetaCyc_BU167_MONOMER.